One subsystem of AGORA2 Bacillus subtilis BSn5, a genome-scale metabolic model of Bacillus subtilis BSn5, version 2.01: 7 reactions and 7 genes.

- 5-Aminosalicylic Acid (Mesalamine) + Acetyl-CoA => N-Acetyl-5-Aminosalicylic Acid + CoA in the cytosol. 5-aminosalicylic acid acetylation, encoded by 936156.3.1690_48.peg.
- O2 [extracellular space] + R788 (Fostamatinib) [extracellular space] => CO2 [extracellular space] + H+ [cytosol] + phosphate [cytosol] + R406 [extracellular space]. Glycerone Phosphate Phosphohydrolase (Fostamatinib), encoded by 936156.3.2938.peg or 936156.3.3383.peg.
- Chloramphenicol + H+ + NADPH <=> H2O + NADP+ + Nitrosochloramphenicol in the cytosol. Chloramphenicol Microbiota nitroreduction, encoded by 936156.3.2910.peg or 936156.3.2930.peg or 936156.3.3222.peg.
- Clonazepam + 3 H+ + 3 NADPH <=> 7-Aminoclonazepam + 2 H2O + 3 NADP+ in the cytosol. Clonazepam Microbiota nitroreduction, encoded by 936156.3.2910.peg or 936156.3.2930.peg or 936156.3.3222.peg.
- Gemcitabine + H2O + H+ => 2,2-Difluorodeoxyuridine + Ammonium in the cytosol. Cytidine Deaminase (Gemcitabine), encoded by 936156.3.650.peg.
- Acetyl-CoA + Isoniazid <=> N-Acetylisoniazid + CoA in the cytosol. 5-aminosalicylic acid acetylation, encoded by 936156.3.1690_48.peg.
- 3 H+ + 3 NADPH + Nitrazepam, Benzalin, Neozepam <=> 7-Amino Nitrozepam + 2 H2O + 3 NADP+ in the cytosol. Nitrazepam Microbiota nitroreduction, encoded by 936156.3.2910.peg or 936156.3.2930.peg or 936156.3.3222.peg.

Genes: 936156.3.1690_48.peg, 936156.3.2938.peg, 936156.3.3383.peg, 936156.3.2910.peg, 936156.3.2930.peg, 936156.3.3222.peg, 936156.3.650.peg

Subsystem: Drug metabolism